28131.7 (emmamglass/Bacterial_Pathogens_GENRE_Database): Exchange and demand reactions
Organism: Prevotella intermedia
48 reactions.

Boundary reactions, extracellular, both ways: 3MOP; 4MOP; Na+; Manganese(IV) oxide; Mg; K+; Dethiobiotin; Tetrathionate; fe3; TPP; Ca2+; Toxopyrimidine; Squalene 2,3-oxide; Co3+; H2O; Ubiquinol-8; H+; mql7; methymenaquinol 7; Sulfite; Cytochrome c3+; L-Alanine; L-Arginine; L-Asparagine; L-Aspartate; L-Cysteine; L-Glutamine; L-Glutamate; Glycine; L-Histidine; L-Isoleucine; L-Leucine; L-Lysine; L-Methionine; L-Phenylalanine; L-Proline; L-Serine; L-Threonine; L-Tryptophan; L-Tyrosine; L-Valine; D-Glucose; Co2+; Mn2+; Fe2+; Cl-; O2.
Boundary reactions, cytosol, leaves the system: Biomass.